lipid IVA biosynthesis (H. pylori) in an organism or community that the file does not name
Subsystem of ecoli_k12-draft (kshitijtandon/fisabio-gapseq-workshop), a genome-scale metabolic model of an organism or community that the file does not name. It holds 6 reactions and 6 genes.

reaction | equation | compartment | EC | gene rule | PMID
(R)-3-Hydroxytetradecanoly-[acyl-carrier-protein]:UDP-N-acetyl-glucosamine 3-O-(3-hydroxytetradecanoyl)transferase | UDP-N-acetylglucosamine + HMA -> UDP-3-O-(beta-hydroxymyristoyl)-N-acetylglucosamine + ACP | cytosol | 2.3.1.129 | NP_414723.1 | -
UDP-3-O-[(3R)-3-hydroxymyristoyl]-N-acetylglucosamine amidohydrolase | H2O + UDP-3-O-(beta-hydroxymyristoyl)-N-acetylglucosamine <-> Acetate + UDP-3-O-(beta-hydroxymyristoyl)-D-glucosamine | cytosol | 3.5.1.108 | NP_414638.1 | -
(3R)-3-hydroxymyristoyl-[acyl-carrier protein]:UDP-3-O-[(3R)-3-hydroxymyristoyl]-alpha-D-glucosamine N-acetyltransferase | UDP-3-O-(beta-hydroxymyristoyl)-D-glucosamine + HMA -> H+ + UDP-2,3-bis(3-hydroxytetradecanoyl)glucosamine + ACP | cytosol | 2.3.1.191 | NP_414721.1 | -
UDP-2,3-bis[(3R)-3-hydroxymyristoyl]-alpha-D-glucosamine 2,3-bis[(3R)-3-hydroxymyristoyl]-beta-D-glucosaminyl 1-phosphate phosphohydrolase | H2O + UDP-2,3-bis(3-hydroxytetradecanoyl)glucosamine -> 2 H+ + UMP + Lipid X | cytosol | 3.6.1.54 | NP_415057.1 | -
UDP-2,3-bis(3-hydroxytetradecanoyl)glucosamine:2,3-bis-(3-hydroxytetradecanoyl)-alpha-D-glucosaminyl-1-phosphate 2,3-bis(3-hydroxytetradecanoyl)-glucosaminyltransferase | UDP-2,3-bis(3-hydroxytetradecanoyl)glucosamine + Lipid X <-> UDP + Lipid A disaccharide | cytosol | 2.4.1.182 | NP_414724.1 | -
ATP:2,3,2',3'-tetrakis(3-hydroxytetradecanoyl)-D-glucosaminyl-beta-D-1,6-glucosaminyl-alpha-phosphate 4-O'-phosphotransferase | ATP + Lipid A disaccharide -> H+ + ADP + Lipid IV(A) | cytosol | 2.7.1.130 | NP_415435.1 | -

Genes: NP_415057.1, NP_414638.1, NP_414724.1, NP_415435.1, NP_414721.1, NP_414723.1